One subsystem of AGORA2 Campylobacter coli LMG 9853, a genome-scale metabolic model of Campylobacter coli LMG 9853, version 2.01: 28 reactions and 32 genes.

reaction | equation | compartment | EC | gene rule | PMID
1-Pyrroline-4-hydroxy-2-carboxylate aminohydrolase (decyclizing) | 1-Pyrroline-4-hydroxy-2-carboxylate + H2O + H+ <-> 2,5-Dioxopentanoate + Ammonium | cytosol | 3.5.4.22 | CCO81_RS07595 | -
5-deoxyadenosine nuclosidase | 5-Deoxyadenosine + H2O -> 5-deoxyribose + Adenine | cytosol | - | - | -
acetylglutamate kinase | N-acetyl-L-glutamate(2-) + ATP -> N-acetyl-L-gamma-glutamyl phosphate(3-) + ADP | cytosol | 2.7.2.8 | 887307.3.1192_2.peg | -
N-acetylornithine carbamoyltransferase | N(2)-acetyl-L-ornithine + Carbamoyl phosphate -> N-Acetyl-L-citrulline + phosphate | cytosol | 2.1.3.9 | WP_002799546.1 or CCO81_RS07465 | -
acetylornithine transaminase | N(2)-acetyl-L-ornithine + 2-Oxoglutarate <-> 2-acetamido-5-oxopentanoate + L-glutamate | cytosol | 2.6.1.11 | 887307.3.1191_7.peg | -
glutamate 5-kinase | ATP + L-glutamate -> ADP + L-Glutamate 5-phosphate | cytosol | 2.7.2.11 | 887307.3.1333.peg | -
Glutamate-5-semialdehyde dehydrogenase, reversible | L-Glutamate 5-phosphate + H+ + NADPH <-> L-Glutamate 5-semialdehyde + NADP+ + phosphate | cytosol | 1.2.1.41 | 887307.3.163.peg | -
Adenosylmethionine Decarboxylase | S-Adenosyl-L-methionine + H+ -> S-Adenosylmethioninamine + CO2 | cytosol | 4.1.1.50 | - | -
allophanate hydrolase | Allophanate + H2O + 3 H+ -> 2 CO2 + 2 Ammonium | cytosol | 3.5.1.54 | (FOC43_RS08495 or WP_002837964.1) or (CCO81_RS05265 and CCO81_RS05270) | -
amidase | 4-Guanidinobutanamide + H2O -> 4-Guanidinobutanoate + Ammonium | cytosol | 3.5.1.4 | CCO81_RS04150 or CCO81_RS06290 | -
L-Arginine:glycine amidinotransferase | 4-Aminobutanoate + L-arginine <-> 4-Guanidinobutanoate + Ornithine | cytosol | - | WP_002837806.1 or CCO81_RS06445 | -
amidase | H2O + 2-Phenylacetamide -> Ammonium + phenylacetate | cytosol | 3.5.1.4 | CCO81_RS06290 or CCO81_RS04150 | -
amidase | Acetamide + H2O -> Acetate + Ammonium | cytosol | 3.5.1.4 | CCO81_RS04150 or CCO81_RS06290 | -
amidase | Acrylamide + H2O -> acrylate + Ammonium | cytosol | 3.5.1.4 | CCO81_RS06290 or CCO81_RS04150 | -
arginine decarboxylase | L-arginine + H+ -> agmatinium(2+) + CO2 | cytosol | 4.1.1.19 | CCO81_RS05780 or speA | -
Agmantine deiminase | agmatinium(2+) + H2O -> N-Carbamoylputrescine + Ammonium | cytosol | 3.5.3.12 | CCO81_RS06280 | -
Creatinine iminohydrolase | creatinine + H2O + H+ <-> N-Methylhydantoin + Ammonium | cytosol | - | CCO81_RS01130 or ribA or CCO81_RS06580 | -
L-Erythro-4-Hydroxyglutamate:2-Oxoglutarate Aminotransferase | 2-Oxoglutarate + erythro-4-hydroxy-L-glutamate(1-) -> 4-hydroxy-2-oxoglutarate(2-) + L-glutamate | cytosol | 2.6.1.1 | WP_002778622.1 or CCO81_RS04885 or CCO81_RS05770 or FOC43_RS03865 | -
gamma-glutamyl-gamma aminobutyric acid dehydrogenase | gamma-glutamyl-gamma-butyraldehyde + H2O + NADP+ <-> gamma-glutamyl-gamma aminobutyric acid + 2 H+ + NADPH | cytosol | 1.2.1.- | CCO81_RS05655 or WP_002804984.1 | -
Gamma-glutamyl-gamma aminobutyric acid dehydrogenase, NAD | gamma-glutamyl-gamma-butyraldehyde + H2O + NAD+ <-> gamma-glutamyl-gamma aminobutyric acid + 2 H+ + NADH | cytosol | 1.2.1.- | WP_002804984.1 or CCO81_RS05655 | -
Glutathionylspermidine synthetase | ATP + Reduced glutathione + Spermidine -> ADP + Glutathionylspermidine + H+ + phosphate | cytosol | 6.3.1.8 | WP_002837722.1 | -
methylthioadenosine nucleosidase | 5-Methylthioadenosine + H2O -> 5-Methylthio-D-ribose + Adenine | cytosol | 3.2.2.16 | - | -
L-ProlineNADP+ 5-oxidoreductase | NADP+ + L-proline <-> 1-Pyrroline-5-carboxylate + 2 H+ + NADPH | cytosol | 1.5.1.2 | CCO81_RS05395 or WP_002780246.1 | -
L-ProlineNAD+ 5-Oxidoreductase | NAD+ + L-proline -> 1-Pyrroline-5-carboxylate + 2 H+ + NADH | cytosol | 1.5.1.2, 1.5.99.8 | WP_002780246.1 or CCO81_RS05395 | -
Proline Dehydrogenase | FAD + L-proline -> 1-Pyrroline-5-carboxylate + FADH2 + H+ | cytosol | 1.5.-.-, 1.5.99.8 | CCO81_RS03865 | -
Proline dehydrogenase (trans-4-Hydroxy-L-proline) | trans-4-hydroxy-L-proline + FAD <-> L-1-Pyrroline-3-hydroxy-5-carboxylate + FADH2 + H+ | cytosol | 1.5.99.8 | CCO81_RS03865 | -
Spermidine:putrescine 4-aminobutyltransferase | Putrescine + Spermidine <-> trimethylenediaminium + Homospermidine | cytosol | - | FOC43_RS07320 | -
urease | H2O + 2 H+ + Urea -> CO2 + 2 Ammonium | cytosol | 3.5.1.5 | CCO81_RS06290 | -

Subsystem: Arginine and proline metabolism